Taurine and hypotaurine metabolism in Rattus norvegicus
Subsystem of Path2Models BMID000000140404, a genome-scale metabolic model of Rattus norvegicus. It holds 8 reactions and 15 genes.
The model assigns no subsystems; reactions are grouped by the KEGG pathway of their KEGG reaction, so a group may be only a fragment of its pathway. Arrows are two-way because the pipeline did not curate directions.

reaction | equation | compartment | EC | gene rule | PMID
MNXR32818_i: L-glutamate:NAD+ oxidoreductase (deaminating) | H2O + NAD(+) + L-glutamate <=> H(+) + NADH(2-) + NH4(+) + 2-oxoglutarate | intracellular | 1.4.1.2, 1.4.1.3, 1.4.1.4 | Glud1 | -
MNXR621_i: L-Alanine:NAD+ oxidoreductase (deaminating) | H2O + L-alanine zwitterion + NAD(+) <=> H(+) + NADH(2-) + NH4(+) + pyruvate | intracellular | 1.4.1.1 | Agxt or Gpt2 or Gpt or Agxt2 | -
MNXR1352_i: L-Cysteine:oxygen oxidoreductase | H(+) + 3-sulfino-L-alanine <=> dioxygen + L-cysteine zwitterion | intracellular | 1.13.11.20 | Cdo1 | -
MNXR1342_i: Cysteamine:oxygen oxidoreductase | H(+) + hypotaurine zwitterion <=> cysteaminium + dioxygen | intracellular | 1.13.11.19 | Ado | -
MNXR3211_i: 3-Sulfo-L-alanine carboxy-lyase (taurine-forming) | H(+) + L-cysteate(1-) <=> CO(2) + taurine | intracellular | 4.1.1.-, 4.1.1.15, 4.1.1.29 | Csad or Gad1 or Gad2 | -
MNXR215_i: 3-Sulfino-L-alanine carboxy-lyase | H(+) + 3-sulfino-L-alanine <=> CO(2) + hypotaurine zwitterion | intracellular | 4.1.1.15, 4.1.1.29 | Csad or Gad1 or Gad2 | -
MNXR35903_i: Choloyl-CoA:glycine N-choloyltransferase | taurine + choloyl-CoA <=> CoA + Taurocholate | intracellular | 2.3.1.65 | Baat | -
MNXR59275_i: (5-L-glutamyl)-peptide:taurine 5-glutamyltransferase | taurine + (5-L-Glutamyl)-peptide <=> a peptide + 5-Glutamyl-taurine | intracellular | 2.3.2.2 | Ggt1 or Ggt7 or Ggt5 or Ggt6 | -

Genes: Baat, Glud1, Cdo1, Csad, Gad1, Gad2, Ado, Ggt1, Ggt7, Ggt5, Ggt6, Agxt, Gpt2, Gpt, Agxt2